MGYG000308428.gff (ParkinsonLab/ChickenGIT_modeling): L-arginine degradation X (arginine monooxygenase pathway)
Organism: an organism or community that the file does not name
8 reactions and 1 gene.

- H2O + Acetamide => Acetate + NH3 in the cytosol. Acetamide amidohydrolase (EC 3.5.1.4), encoded by MGYG000308428_60_635_2044.
- H2O + H+ + 2-Phenylacetamide => NH3 + PACT in the cytosol. 2-phenylacetamide amidohydrolase (EC 3.5.1.4), encoded by MGYG000308428_60_635_2044.
- H2O + Indole-3-acetamide => NH3 + Indoleacetate in the cytosol. Indole-3-acetamide amidohydrolase (EC 3.5.1.4), encoded by MGYG000308428_60_635_2044.
- H2O + 4-Guanidinobutanamide => NH3 + 4-Guanidinobutanoate in the cytosol. 4-Guanidinobutanamide amidohydrolase (EC 3.5.1.4), encoded by MGYG000308428_60_635_2044.
- H2O + Acrylamide => NH3 + Acrylate in the cytosol. AMID5 (EC 3.5.1.4), encoded by MGYG000308428_60_635_2044.
- H2O + Benzamide => NH3 + Benzoate in the cytosol. Acylamide aminohydrolase (EC 3.5.1.4), encoded by MGYG000308428_60_635_2044.
- H2O + Monocarboxylic acid amide => NH3 + Carboxylic acid in the cytosol. Monocarboxylic acid amide amidohydrolase (EC 3.5.1.4), encoded by MGYG000308428_60_635_2044.
- H2O + Nicotinamide => NH3 + Niacin in the cytosol. Nicotinamidase (EC 3.5.1.4), encoded by MGYG000308428_60_635_2044.